One subsystem of iCyj826 (Fxe/biomodels), a genome-scale metabolic model of an organism or community that the file does not name: 6 reactions and 11 genes.
The model file names no subsystems; reactions are grouped by the subsystem or pathway that their identifiers have in BiGG, VMH, KEGG or MetaCyc, so a group may be only a fragment of its pathway.

1. D-Ribulose 1,5-bisphosphate carboxy-lyase (dimerizing), EC 4.1.1.39
   H2O + CO2 + D-Ribulose 1,5-bisphosphate <-> 2 H+ + 2 3-Phosphoglycerate  (carboxysome)
   Genes: (Cyan7822_2899) and (Cyan7822_2901)

2. ATP:D-ribulose-5-phosphate 1-phosphotransferase, EC 2.7.1.19
   ATP + D-Ribulose5-phosphate -> H+ + ADP + D-Ribulose 1,5-bisphosphate  (cytosol)
   Genes: Cyan7822_0374

3. Sedoheptulose 1,7-bisphosphate D-glyceraldehyde-3-phosphate-lyase, EC 4.1.2.13
   Sedoheptulose 1,7-bisphosphate <-> Glycerone-phosphate + D-Erythrose4-phosphate  (cytosol)
   Genes: Cyan7822_1659 or Cyan7822_1612

4. D-Fructose 6-phosphate:D-glyceraldehyde-3-phosphate glycolaldehyde, EC 2.2.1.1
   D-fructose-6-phosphate + Glyceraldehyde3-phosphate <-> D-Erythrose4-phosphate + D-Xylulose5-phosphate  (cytosol)
   Genes: Cyan7822_1962 or Cyan7822_1076

5. Sedoheptulose 1,7-bisphosphate 1-phosphohydrolase, EC 3.1.3.37
   H2O + Sedoheptulose 1,7-bisphosphate -> Phosphate + Sedoheptulose7-phosphate  (cytosol)
   Genes: (Cyan7822_4171) or (Cyan7822_2919)

6. D-Fructose-6-phosphate D-erythrose-4-phosphate-lyase, EC 4.1.2.22
   Phosphate + D-fructose-6-phosphate -> H2O + D-Erythrose4-phosphate + Acetylphosphate  (cytosol)
   Genes: Cyan7822_2283 or Cyan7822_4422

Subsystem: Carbon fixation in photosynthetic organisms